FNEB7-bin-1 (celawson87/reverseEcology): Fructose and mannose metabolism
Organism: an organism or community that the file does not name
4 reactions and 5 genes.
The model file names no subsystems; reactions are grouped by the subsystem or pathway that their identifiers have in BiGG, VMH, KEGG or MetaCyc, so a group may be only a fragment of its pathway.

- ATP + D-fructose-1-phosphate ⇌ ADP + H+ + D-fructose-1,6-bisphosphate in the cytosol. ATP:D-fructose-1-phosphate 6-phosphotransferase (EC 2.7.1.56), encoded by FNEB7-bin-1_CDS_2592.
- D-fructose-1-phosphate ⇌ Glycerone-phosphate + D-Glyceraldehyde in the cytosol. D-Fructose 1-phosphate D-glyceraldehyde-3-phosphate-lyase (EC 4.1.2.13), encoded by FNEB7-bin-1_CDS_2103.
- D-mannose-6-phosphate ⇌ D-Mannose1-phosphate in the cytosol. D-Mannose 6-phosphate 1,6-phosphomutase (EC 5.4.2.8), encoded by FNEB7-bin-1_CDS_2268.
- GDP + D-Mannose1-phosphate ⇌ Phosphate + GDP-mannose in the cytosol. GDP:D-mannose-1-phosphate guanylyltransferase (EC 2.7.7.22), encoded by (FNEB7-bin-1_CDS_1877 or FNEB7-bin-1_CDS_2090) or (FNEB7-bin-1_CDS_1877 or FNEB7-bin-1_CDS_2090).